Cardiolipin Biosynthesis CL(15:1(11Z)/15:1(11Z)/20:1(13Z)/22:1(9Z)) (SMP0011053, PW011911)

Organism: Saccharomyces cerevisiae
Category: Metabolic

Description:
The biosynthesis of cardiolipin (CL) begins in the endoplasmic reticulum. Glycerone phosphate interacts with an NADPH resulting in the release of NADP and glycerol 3-phosphate. Glycerol 3-phosphate reacts with glycerol-3-phosphate O-acyltransferase resulting in the release of 1-acyl-sn-glycerol 3-phosphate (lysophosphatidic acid or LysoPA). The resulting compound reacts with an acyl-CoA via lysophosphatidate acyltransferase, resulting in the release of a phosphatidic acid (PA or 1,2-diacyl-sn-glycerol 3-phosphate). Phosphatidic acid is transported to the mitochondrial outer membrane. Once in, it gets transported into the mitochondrial inner membrane. The phosphatidic acid reacts with cytidine triphosphate through a phosphatidate cytidyltransferase resulting in the release of a CDP-diacylglycerol (CDP-DG). The resulting compound reacts with a glycerol 3-phosphate through a CDP-diacylglycerol-glycerol-3-phosphate 3-phosphatidyltransferase resulting in the release of cytidine monophosphate and phosphatidylglycerophosphate (PGP). PGP reacts with phosphatidylglycerophosphatase GEP4 resulting in the release of phosphatidylglycerol (PG). PG reacts with a CDP-DG through a cardiolipin synthase resulting in the release of CL and cytidine monophosphate. Cardiolipin remodelling begins with the removal of an acyl chain to form 1-monolysocardiolipin (1-MLCL) via the lipase Cld1p. This is followed by the enzyme Taz1p transferring an acyl chain from a phospholipid (e.g. phosphatidylcholine) to reform cardiolipin.

Proteins:
Glycerol-3-phosphate O-acyltransferase 2 (GPT2, P36148); Glycerol-3-phosphate O-acyltransferase 1 (SCT1, P32784); acyl-CoA:lyso-phospholipid acyltransferase (ALE1, Q08548); Probable 1-acyl-sn-glycerol-3-phosphate acyltransferase (SLC1, P33333); Lipase 4 (TGL4, P36165); Lysophosphatidic acid:oleoyl-CoA acyltransferase 1 (LOA1, Q06508); Lipase 5 (TGL5, Q12043); CDP-diacylglycerol--glycerol-3-phosphate 3-phosphatidyltransferase (PGS1, P25578); Phosphatidate cytidylyltransferase, mitochondrial (TAM41, P53230); Phosphatidylglycerophosphatase GEP4, mitochondrial (GEP4, P38812); Protein UPS1, mitochondrial (UPS1, Q05776); Mitochondrial distribution and morphology protein 34 (MDM34, P53083); Phosphatidate cytidylyltransferase (CDS1, P38221); Mitochondrial distribution and morphology protein 35 (MDM35, O60200); Maintenance of mitochondrial morphology protein 1 (MMM1, P41800); Mitochondrial distribution and morphology protein 10 (MDM10, P18409); Mitochondrial distribution and morphology protein 12 (MDM12, Q92328); Cardiolipin synthase (CMP-forming) (CRD1, Q07560); lipase Cldp1 (CENPK1137D_3078, N1P9W4); transacylase Taz1p (CENPK1137D_1833, N1NWI7)

Metabolites:
(2E)-Hexadecenoyl-CoA; 1-MLCL(0:0/16:0/16:0/16:0); 1-palmitoylglycerol 3-phosphate; 2-MLCL(16:0/16:0/16:0/0:0); CDP-DG(15:1(11Z)/15:1(11Z)); CDP-DG(20:1(13Z)/22:1(9Z)); CL(15:1(11Z)/15:1(11Z)/20:1(13Z)/22:1(9Z)); Coenzyme A; Cytidine monophosphate; Cytidine triphosphate; Glycerol 3-phosphate; Glycerone phosphate; Hydrogen Ion; NADP; NADPH; PA(15:1(11Z)/15:1(11Z)); PG(15:1(11Z)/15:1(11Z)); PGP(15:1(11Z)/15:1(11Z)); Palmityl-CoA; Phosphate; Pyrophosphate; Water

Reactions:
1. Hydrogen Ion + Glycerone phosphate + NADPH => NADP + Glycerol 3-phosphate
2. (2E)-Hexadecenoyl-CoA + Glycerol 3-phosphate => Coenzyme A + 1-palmitoylglycerol 3-phosphate; enzyme: Glycerol-3-phosphate O-acyltransferase (GPT2, SCT1)
3. Palmityl-CoA + 1-palmitoylglycerol 3-phosphate => Coenzyme A + PA(15:1(11Z)/15:1(11Z)); enzyme: oleoyl-CoA: lysophosphatidate acyltransferase (LOA1, ALE1, TGL4, SLC1, TGL5)
4. Transport: PA(15:1(11Z)/15:1(11Z)) [Mitochondrial Outer Membrane] => PA(15:1(11Z)/15:1(11Z)) [Inner Membrane]; transporter: Ups1/Mdm35p heterodimer (UPS1, MDM35)
5. Transport: PA(15:1(11Z)/15:1(11Z)) [Endoplasmic Reticulum] => PA(15:1(11Z)/15:1(11Z)) [Mitochondrial Outer Membrane]; transporter: ERMES COMPLEX (MMM1, MDM12, MDM10, MDM34)
6. Cytidine triphosphate + PA(15:1(11Z)/15:1(11Z)) + Hydrogen Ion => CDP-DG(15:1(11Z)/15:1(11Z)) + Pyrophosphate; enzyme: Phosphatidate cytidylyltransferase (CDS1, TAM41); EC 2.7.7.41
7. CDP-DG(15:1(11Z)/15:1(11Z)) + Glycerol 3-phosphate => Cytidine monophosphate + Hydrogen Ion + PGP(15:1(11Z)/15:1(11Z)); enzyme: CDP-diacylglycerol--glycerol-3-phosphate 3-phosphatidyltransferase (PGS1); EC 2.7.8.5
8. Water + PGP(15:1(11Z)/15:1(11Z)) => PG(15:1(11Z)/15:1(11Z)) + Phosphate; enzyme: Phosphatidylglycerophosphatase GEP4, mitochondrial (GEP4); EC 3.1.3.27
9. PG(15:1(11Z)/15:1(11Z)) + CDP-DG(20:1(13Z)/22:1(9Z)) => Cytidine monophosphate + Hydrogen Ion + CL(15:1(11Z)/15:1(11Z)/20:1(13Z)/22:1(9Z)); enzyme: Cardiolipin synthase (CMP-forming) (CRD1); EC 2.7.8.41
10. CL(15:1(11Z)/15:1(11Z)/20:1(13Z)/22:1(9Z)) => CL(15:1(11Z)/15:1(11Z)/20:1(13Z)/22:1(9Z)) (the change is not specified)
11. CL(15:1(11Z)/15:1(11Z)/20:1(13Z)/22:1(9Z)) => 1-MLCL(0:0/16:0/16:0/16:0); enzyme: lipase Cldp1 (CENPK1137D_3078)
12. 1-MLCL(0:0/16:0/16:0/16:0) => 2-MLCL(16:0/16:0/16:0/0:0)
13. 2-MLCL(16:0/16:0/16:0/0:0) => 2-MLCL(16:0/16:0/16:0/0:0) (the change is not specified)
14. 2-MLCL(16:0/16:0/16:0/0:0) => CL(15:1(11Z)/15:1(11Z)/20:1(13Z)/22:1(9Z)); enzyme: transacylase Taz1p (CENPK1137D_1833)